Pathway: Steroid degradation - Flavobacterium psychrophilum v4-33
KEGG pathway fpk00984
Organism: Flavobacterium psychrophilum v4-33 (Prokaryotes > Bacteria > Bacteroidota > Flavobacterium)
Derived from the reference map by orthology, which does not show that the pathway is active here.
Class: Metabolism > Xenobiotics biodegradation and metabolism

## Reactions
* 3-[(3aS,4S,5R,7aS)-5-Hydroxy-7a-methyl-1-oxooctahydro-1H-inden-4-yl]-3-oxopropanoyl-CoA => Acetyl-CoA + (3aS,4S,5R,7aS)-5-Hydroxy-7a-methyl-1-oxooctahydro-1H-indene-4-carboxyl-CoA. 3-[(3aS,4S,5R,7aS)-5-Hydroxy-7a-methyl-1-oxooctahydro-1H-inden-4-yl]-3-oxopropanoyl-CoA + CoA <=> (3aS,4S,5R,7aS)-5-Hydroxy-7a-methyl-1-oxooctahydro-1H-indene-4-carboxyl-CoA + Acetyl-CoA (R13479, EC 2.3.1.16). Catalysed by acetyl-CoA acyltransferase: IA06_08305.
* 9-Carboxy-6-methyl-3,7-dioxononanoyl-CoA => Acetyl-CoA + 7-Carboxy-4-methyl-5-oxoheptanoyl-CoA. 9-Carboxy-6-methyl-3,7-dioxononanoyl-CoA + CoA <=> 7-Carboxy-4-methyl-5-oxoheptanoyl-CoA + Acetyl-CoA (R13483, EC 2.3.1.16). Catalysed by acetyl-CoA acyltransferase: IA06_08305.
* 3,24-Dioxocholest-4-en-26-oyl-CoA => Propanoyl-CoA + 3-Oxochol-4-en-24-oyl-CoA. 3,24-Dioxocholest-4-en-26-oyl-CoA + CoA <=> 3-Oxochol-4-en-24-oyl-CoA + Propanoyl-CoA (R13467, EC 2.3.1.16). Catalysed by acetyl-CoA acyltransferase: IA06_08305.
* 3,22-Dioxochol-4-en-24-oyl-CoA => Acetyl-CoA + 3-Oxopregnene-20-carboxyl-CoA. 3,22-Dioxochol-4-en-24-oyl-CoA + CoA <=> 3-Oxopregnene-20-carboxyl-CoA + Acetyl-CoA (R13471, EC 2.3.1.16). Catalysed by acetyl-CoA acyltransferase: IA06_08305.
